Cardiolipin Biosynthesis CL(i-12:0/21:0/21:0/i-21:0) (SMP0253016)

Organism: Homo sapiens
Category: Metabolite Pathway / Metabolic

Summary:
Cardiolipin (CL) is an important component of the inner mitochondrial membrane where it constitutes about 20% of the total lipid composition. It is essential for the optimal function of numerous enzymes that are involved in mitochondrial energy metabolism (Wikipedia). Cardiolipin biosynthesis occurs mainly in the mitochondria, but there also exists an alternative synthesis route for CDP-diacylglycerol that takes place in the endoplasmic reticulum. This second route may supplement this pathway. All membrane-localized enzymes are coloured dark green in the image. First, dihydroxyacetone phosphate (or glycerone phosphate) from glycolysis is used by the cytosolic enzyme glycerol-3-phosphate dehydrogenase [NAD(+)] to synthesize sn-glycerol 3-phosphate. Second, the mitochondrial outer membrane enzyme glycerol-3-phosphate acyltransferase esterifies an acyl-group to the sn-1 position of sn-glycerol 3-phosphate to form 1-acyl-sn-glycerol 3-phosphate (lysophosphatidic acid or LPA). Third, the enzyme 1-acyl-sn-glycerol-3-phosphate acyltransferase converts LPA into phosphatidic acid (PA or 1,2-diacyl-sn-glycerol 3-phosphate) by esterifying an acyl-group to the sn-2 position of the glycerol backbone. PA is then transferred to the inner mitochondrial membrane to continue cardiolipin synthesis. Fourth, magnesium-dependent phosphatidate cytidylyltransferase catalyzes the conversion of PA into CDP-diacylglycerol. Fifth, CDP-diacylglycerol--glycerol-3-phosphate 3-phosphatidyltransferase synthesizes phosphatidylglycerophosphate (PGP). Sixth, phosphatidylglycerophosphatase and protein-tyrosine phosphatase dephosphorylates PGP to form phosphatidylglycerol (PG). Last, cardiolipin synthase catalyzes the synthesis of cardiolipin by transferring a phosphatidyl group from a second CDP-diacylglycerol to PG. It requires a divalent metal cation cofactor.

References:
PMID 16678169, PMID 21173190, PMID 22409430, PMID 16460752, PMID 24549054, PMID 7772607, PMID 14702039, PMID 17974005